Folate biosynthesis in an organism or community that the file does not name
Subsystem of SRR9205541.asm1 (Gibbons-Lab/2021_microbiome_course_data), a genome-scale metabolic model of an organism or community that the file does not name. It holds 6 reactions and 3 genes.
The model file names no subsystems; reactions are grouped by the subsystem or pathway that their identifiers have in BiGG, VMH, KEGG or MetaCyc, so a group may be only a fragment of its pathway.

1. Dihydrofolate:NAD+ oxidoreductase (DHFOR), EC 1.5.1.3
   Folate + H+ + NADH → 7,8-Dihydrofolate + NAD+  (cytosol)
   Genes: k141_19_133 or k141_19_134

2. Dihydroneopterin aldolase (DHNPA)
   Dihydroneopterin → 2 Amino 4 hydroxy 6 hydroxymethyl 7 8 dihydropteridine + Glycolaldehyde  (cytosol)

3. Dihydropteroate synthase (DHPS)
   2 Amino 4 hydroxy 6 hydroxymethyl 7 8 dihydropteridine + 4-Aminobenzoate → Dihydropteroate + H2O  (cytosol)
   Genes: k141_48_99

4. PABB, EC 2.6.1.85
   Chorismate + Ammonium → 4-amino-4-deoxychorismate + H2O  (cytosol)

5. 5,6,7,8-Tetrahydrofolate:NAD+ oxidoreductase (THFOR1), EC 1.5.1.3
   Folate + 2 H+ + 2 NADH → 2 NAD+ + 5,6,7,8-Tetrahydrofolate  (cytosol)
   Genes: k141_19_133 or k141_19_134

6. 5,6,7,8-Tetrahydrofolate:NADP+ oxidoreductase (THFOR2), EC 1.5.1.3
   Folate + 2 H+ + 2 NADPH → 2 NADP+ + 5,6,7,8-Tetrahydrofolate  (cytosol)
   Genes: k141_19_133 or k141_19_134